One subsystem of KBase model GCF_001548075.1, a genome-scale metabolic model of Rhodovulum sulfidophilum: 13 reactions and 22 genes.
The model file names no subsystems; reactions are grouped by the subsystem or pathway that their identifiers have in BiGG, VMH, KEGG or MetaCyc, so a group may be only a fragment of its pathway.

reaction | equation | compartment | EC | gene rule | PMID
hydrogenase (ubiquinone-8: 2 protons) | 2 H+ [cytosol] + H2 [cytosol] + Ubiquinone-8 [cytosol] => 2 H+ [extracellular space] + Ubiquinol-8 [cytosol] | several | 1.18.99.1 | (NHU_RS15090 and NHU_RS15095 and NHU_RS15110) or (NHU_RS15080 and NHU_RS02430) | -
succinate dehyrdogenase | FADH2 + Ubiquinone-8 => FAD + H+ + Ubiquinol-8 | cytosol | - | (NHU_RS03400 and NHU_RS03415) or NHU_RS03390 or NHU_RS03395 | -
quinone reductase | NADH + H+ + 2-Demethylmenaquinone 8 => NAD + 2-Demethylmenaquinol 8 | cytosol | 1.6.5.2, 1.6.5.3 | NHU_RS06140 | -
NAD(P) transhydrogenase | NADH [cytosol] + NADP [cytosol] + 2 H+ [extracellular space] <=> NAD [cytosol] + NADPH [cytosol] + 2 H+ [cytosol] | several | 1.6.1.1 | NHU_RS06465 and NHU_RS06460 | -
lactate oxidation | L-Lactate + Ubiquinone-8 => Pyruvate + Ubiquinol-8 | cytosol | 1.1.2.3 | NHU_RS05585 and NHU_RS05030 and NHU_RS06385 | -
Nitrate reductase (Ubiquinol-8) | 2 H+ [cytosol] + Nitrate [cytosol] + Ubiquinol-8 [cytosol] => H2O [cytosol] + 2 H+ [extracellular space] + Nitrite [cytosol] + Ubiquinone-8 [cytosol] | several | 1.7.99.4 | (NHU_RS02240 and NHU_RS02235) or NHU_RS02250 | -
Nitrate reductase (Menaquinol-8) | 2 H+ [cytosol] + Nitrate [cytosol] + Menaquinol 8 [cytosol] <=> H2O [cytosol] + 2 H+ [extracellular space] + Nitrite [cytosol] + Menaquinone 8 [cytosol] | several | - | (NHU_RS02240 and NHU_RS02235) or NHU_RS02250 | -
NADH dehydrogenase (menaquinone-8 & 0 protons) | NADH + H+ + Menaquinone 8 => NAD + Menaquinol 8 | cytosol | 1.6.5.3 | NHU_RS06140 | -
cytochrome oxidase bd (menaquinol-8: 2 protons) | 0.5 O2 [cytosol] + 2 H+ [cytosol] + Menaquinol 8 [cytosol] => H2O [cytosol] + 2 H+ [extracellular space] + Menaquinone 8 [cytosol] | several | - | NHU_RS20160 or NHU_RS02430 or NHU_RS20155 or NHU_RS02425 or NHU_RS03390 | -
glycerol-3-phosphate dehydrogenase (menaquinone-8) | Glycerol-3-phosphate + Menaquinone 8 => Glycerone-phosphate + Menaquinol 8 | cytosol | 1.1.99.5 | NHU_RS13625 | -
L-Lactate dehydrogenase (menaquinone) | L-Lactate + Menaquinone 8 => Pyruvate + Menaquinol 8 | cytosol | 1.1.2.3 | NHU_RS05030 and NHU_RS05585 and NHU_RS06385 | -
Hydrogenase (menaquinone8: 2 protons) | 2 H+ [cytosol] + H2 [cytosol] + Menaquinone 8 [cytosol] => 2 H+ [extracellular space] + Menaquinol 8 [cytosol] | several | 1.18.99.1 | NHU_RS15090 and NHU_RS15095 and NHU_RS15110 | -
Hydrogenase (Demethylmenaquinone-8: 2 protons) | 2 H+ [cytosol] + H2 [cytosol] + 2-Demethylmenaquinone 8 [cytosol] => 2 H+ [extracellular space] + 2-Demethylmenaquinol 8 [cytosol] | several | 1.18.99.1 | NHU_RS15090 and NHU_RS15095 and NHU_RS15110 | -

Genes: NHU_RS15090, NHU_RS15095, NHU_RS15110, NHU_RS15080, NHU_RS02430, NHU_RS03400, NHU_RS03415, NHU_RS03390, NHU_RS03395, NHU_RS06140, NHU_RS06465, NHU_RS06460, NHU_RS05585, NHU_RS05030, NHU_RS06385, NHU_RS13625, NHU_RS02240, NHU_RS02235, NHU_RS02250, NHU_RS20160, NHU_RS20155, NHU_RS02425

Subsystem: Oxidative Phosphorylation